EMBL GEMs Anaeroglobus geminatus F0357: Tyrosine, Tryptophan, and Phenylalanine Metabolism
Organism: Anaeroglobus geminatus F0357
20 reactions and 30 genes.
The model file names no subsystems; reactions are grouped by the subsystem or pathway that their identifiers have in BiGG, VMH, KEGG or MetaCyc, so a group may be only a fragment of its pathway.

reaction | equation | compartment | EC | gene rule | PMID
Anthranilate phosphoribosyltransferase | Anthranilate + 5-Phospho-alpha-D-ribose 1-diphosphate → Diphosphate + N-(5-Phospho-D-ribosyl)anthranilate | cytosol | 2.4.2.18 | WP_040347576.1 | -
Phosphoribosylanthranilate isomerase (irreversible) | N-(5-Phospho-D-ribosyl)anthranilate → 1-(2-Carboxyphenylamino)-1-deoxy-D-ribulose 5-phosphate | cytosol | 5.3.1.24 | WP_040347578.1 | -
Indole-3-glycerol-phosphate synthase | 1-(2-Carboxyphenylamino)-1-deoxy-D-ribulose 5-phosphate + H+ → C'-(3-Indolyl)-glycerol 3-phosphate + CO2 + H2O | cytosol | 4.1.1.48 | WP_006790962.1 | -
Tryptophan synthase (indoleglycerol phosphate) | C'-(3-Indolyl)-glycerol 3-phosphate + L-Serine → Glyceraldehyde 3-phosphate + H2O + L-Tryptophan | cytosol | 4.2.1.20 | WP_006790964.1 and WP_006790965.1 | -
Tryptophan synthase (indoleglycerol phosphate) | C'-(3-Indolyl)-glycerol 3-phosphate → Glyceraldehyde 3-phosphate + Indole | cytosol | 4.2.1.20 | WP_006790965.1 | -
Tryptophan synthase (indole) | Indole + L-Serine → H2O + L-Tryptophan | cytosol | 4.2.1.20 | WP_006790964.1 | -
3-deoxy-D-arabino-heptulosonate 7-phosphate synthetase | D-Erythrose 4-phosphate + H2O + Phosphoenolpyruvate → 2-Dehydro-3-deoxy-D-arabino-heptonate 7-phosphate + Phosphate | cytosol | 2.5.1.54 | WP_040346632.1 | -
3-dehydroquinate synthase | 2-Dehydro-3-deoxy-D-arabino-heptonate 7-phosphate → 3-Dehydroquinate + Phosphate | cytosol | 4.2.3.4 | WP_006789076.1 | -
3-dehydroquinate dehydratase, irreversible | 3-Dehydroquinate → 3-Dehydroshikimate + H2O | cytosol | 4.2.1.10 | WP_006789067.1 | -
Shikimate dehydrogenase | 3-Dehydroshikimate + H+ + NADPH ⇌ NADP+ + Shikimate | cytosol | 1.1.1.282 | WP_006789071.1 or WP_040346641.1 | -
Shikimate kinase | ATP + Shikimate → ADP + H+ + Shikimate 5-phosphate | cytosol | 2.7.1.71 | WP_006789070.1 or WP_083817919.1 | -
3-phosphoshikimate 1-carboxyvinyltransferase | Phosphoenolpyruvate + Shikimate 5-phosphate ⇌ 5-O-(1-Carboxyvinyl)-3-phosphoshikimate + Phosphate | cytosol | 2.5.1.19 | - | -
Chorismate synthase | 5-O-(1-Carboxyvinyl)-3-phosphoshikimate → Chorismate + Phosphate | cytosol | 4.2.3.5 | WP_006789074.1 | -
Chorismate mutase | Chorismate → Prephenate | cytosol | 5.4.99.5 | WP_006789072.1 or WP_006789430.1 or WP_006790370.1 or WP_040346632.1 | -
Prephenate dehydrogenase | NAD+ + Prephenate → 3-(4-Hydroxyphenyl)pyruvate + CO2 + NADH | cytosol | 1.3.1.12 | WP_006789078.1 or WP_006789430.1 | -
Tyrosine transaminase | 2-Oxoglutarate + L-Tyrosine ⇌ 3-(4-Hydroxyphenyl)pyruvate + L-Glutamate | cytosol | 2.6.1.1, 2.6.1.5, 2.6.1.57 | WP_006789014.1 or WP_006789156.1 or WP_006789477.1 or WP_006789590.1 or WP_006789787.1 or WP_006790049.1 or WP_006790673.1 or WP_040347247.1 or WP_040347449.1 or WP_040347527.1 | -
Phenylalanine transaminase | 2-Oxoglutarate + L-Phenylalanine ⇌ L-Glutamate + Phenylpyruvate | cytosol | 2.6.1.9 | WP_006789014.1 or WP_006789156.1 or WP_006789284.1 or WP_006789477.1 or WP_006789590.1 or WP_006789787.1 or WP_006790049.1 or WP_006790673.1 or WP_040347449.1 or WP_040347527.1 | -
Indolepyruvate ferredoxin oxidoreductase (phenylpyvurate) | CoA + Phenylpyruvate + Ferredoxin (oxidized form 4:2) ⇌ CO2 + H+ + Phenylacetyl-CoA + Ferredoxin (reduced form 4:2) | cytosol | - | WP_006790632.1 and WP_006790633.1 | -
Prephenate dehydratase | H+ + Prephenate → CO2 + H2O + Phenylpyruvate | cytosol | 4.2.1.91 | WP_006789072.1 | -
Indole 3 pyruvate decarboxylase | H+ + Indolepyruvate ⇌ CO2 + Indole 3 acetaldehyde | cytosol | 4.1.1.74 | - | -

Genes: WP_040347576.1, WP_006789072.1, WP_006789430.1, WP_006790370.1, WP_040346632.1, WP_006789074.1, WP_006789076.1, WP_006789067.1, WP_006790962.1, WP_006790632.1, WP_006790633.1, WP_006789014.1, WP_006789156.1, WP_006789284.1, WP_006789477.1, WP_006789590.1, WP_006789787.1, WP_006790049.1, WP_006790673.1, WP_040347449.1, WP_040347527.1, WP_006789078.1, WP_040347578.1, WP_006789071.1, WP_040346641.1, WP_006789070.1, WP_083817919.1, WP_006790964.1, WP_006790965.1, WP_040347247.1